Transport  Outer Membrane Porin in Escherichia coli str. K-12 substr. MG1655 (part 2 of 2)
Subsystem of iAF1260b (zakandrewking/Theseus), a genome-scale metabolic model of Escherichia coli str. K-12 substr. MG1655. It holds 247 reactions and 4 genes.

123. Glycine betaine transport via diffusion extracellular to periplasm
   Glycine betaine [extra_organism] <-> Glycine betaine [periplasm]
   Genes: phoE [b0241] or ompF [b0929] or ompN [b1377] or ompC [b2215]

124. Glycerol 2 phosphate transport via diffusion extracellular to periplasm
   Glycerol 2 phosphate [extra_organism] <-> Glycerol 2 phosphate [periplasm]
   Genes: phoE [b0241] or ompF [b0929] or ompN [b1377] or ompC [b2215]

125. Glycerol 3 phosphate transport via diffusion extracellular to periplasm
   Glycerol 3 phosphate [extra_organism] <-> Glycerol 3 phosphate [periplasm]
   Genes: phoE [b0241] or ompF [b0929] or ompN [b1377] or ompC [b2215]

126. D glycerate transport via diffusion extracellular to periplasm
   R Glycerate [extra_organism] <-> R Glycerate [periplasm]
   Genes: phoE [b0241] or ompF [b0929] or ompN [b1377] or ompC [b2215]

127. glycolate transport via diffusion extracellular to periplasm
   Glycolate [extra_organism] <-> Glycolate [periplasm]
   Genes: phoE [b0241] or ompF [b0929] or ompN [b1377] or ompC [b2215]

128. glycerol transport via diffusion extracellular to periplasm
   Glycerol [extra_organism] <-> Glycerol [periplasm]
   Genes: phoE [b0241] or ompF [b0929] or ompN [b1377] or ompC [b2215]

129. Glycine transport via diffusion extracellular to periplasm
   Glycine [extra_organism] <-> Glycine [periplasm]
   Genes: phoE [b0241] or ompF [b0929] or ompN [b1377] or ompC [b2215]

130. GMP transport via diffusion extracellular to periplasm
   GMP [extra_organism] <-> GMP [periplasm]
   Genes: phoE [b0241] or ompF [b0929] or ompN [b1377] or ompC [b2215]

131. guanosine transport via diffusion extracellular to periplasm
   Guanosine [extra_organism] <-> Guanosine [periplasm]
   Genes: phoE [b0241] or ompF [b0929] or ompN [b1377] or ompC [b2215]

132. glutathione ox transport via diffusion extracellular to periplasm
   Oxidized glutathione [extra_organism] <-> Oxidized glutathione [periplasm]
   Genes: phoE [b0241] or ompF [b0929] or ompN [b1377] or ompC [b2215]

133. glutathione transport via diffusion extracellular to periplasm
   Reduced glutathione [extra_organism] <-> Reduced glutathione [periplasm]
   Genes: phoE [b0241] or ompF [b0929] or ompN [b1377] or ompC [b2215]

134. GTP transport via diffusion extracellular to periplasm
   GTP [extra_organism] <-> GTP [periplasm]
   Genes: phoE [b0241] or ompF [b0929] or ompN [b1377] or ompC [b2215]

135. hydrogen peroxide transport via diffusion external
   Hydrogen peroxide [extra_organism] <-> Hydrogen peroxide [periplasm]
   Genes: phoE [b0241] or ompF [b0929] or ompN [b1377] or ompC [b2215]

136. h2s transport via diffusion extracellular to periplasm
   Hydrogen sulfide [extra_organism] <-> Hydrogen sulfide [periplasm]
   Genes: phoE [b0241] or ompF [b0929] or ompN [b1377] or ompC [b2215]

137. hydrogen transport via diffusion extracellular to periplasm
   H2 [extra_organism] <-> H2 [periplasm]
   Genes: phoE [b0241] or ompF [b0929] or ompN [b1377] or ompC [b2215]

138. 3 hydroxycinnamic acid transport via diffusion extracellular to periplasm
   3 hydroxycinnamic acid [extra_organism] <-> 3 hydroxycinnamic acid [periplasm]
   Genes: phoE [b0241] or ompF [b0929] or ompN [b1377] or ompC [b2215]

139. mercury Hg2 transport via diffusion extracellular to periplasm
   Hg2 [extra_organism] <-> Hg2 [periplasm]
   Genes: phoE [b0241] or ompF [b0929] or ompN [b1377] or ompC [b2215]

140. L histidine transport via diffusion extracellular to periplasm
   L Histidine [extra_organism] <-> L Histidine [periplasm]
   Genes: phoE [b0241] or ompF [b0929] or ompN [b1377] or ompC [b2215]

141. L homoserine transport via diffusion extracellular to periplasm
   L Homoserine [extra_organism] <-> L Homoserine [periplasm]
   Genes: phoE [b0241] or ompF [b0929] or ompN [b1377] or ompC [b2215]

142. 3 3 hydroxyphenyl propionate transport via diffusion extracellular to periplasm
   3 3 hydroxy phenyl propionate [extra_organism] <-> 3 3 hydroxy phenyl propionate [periplasm]
   Genes: phoE [b0241] or ompF [b0929] or ompN [b1377] or ompC [b2215]

143. Hexanoate transport via diffusion extracellular to periplasm
   Hexanoate n C60 [extra_organism] <-> Hexanoate n C60 [periplasm]
   Genes: phoE [b0241] or ompF [b0929] or ompN [b1377] or ompC [b2215]

144. Hypoxanthine transport via diffusion extracellular to periplasm
   Hypoxanthine [extra_organism] <-> Hypoxanthine [periplasm]
   Genes: phoE [b0241] or ompF [b0929] or ompN [b1377] or ompC [b2215]

145. proton transport via diffusion extracellular to periplasm
   H [extra_organism] <-> H [periplasm]
   Genes: ompF [b0929] or ompN [b1377] or ompC [b2215] or phoE [b0241]

146. L idonate transport via diffusion extracellular to periplasm
   L Idonate [extra_organism] <-> L Idonate [periplasm]
   Genes: phoE [b0241] or ompF [b0929] or ompN [b1377] or ompC [b2215]

147. L isoleucine transport via diffusion extracellular to periplasm
   L Isoleucine [extra_organism] <-> L Isoleucine [periplasm]
   Genes: phoE [b0241] or ompF [b0929] or ompN [b1377] or ompC [b2215]

148. IMP transport via diffusion extracellular to periplasm
   IMP [extra_organism] <-> IMP [periplasm]
   Genes: phoE [b0241] or ompF [b0929] or ompN [b1377] or ompC [b2215]

149. Indole transport via diffusion extracellular to periplasm
   Indole [extra_organism] <-> Indole [periplasm]
   Genes: phoE [b0241] or ompF [b0929] or ompN [b1377] or ompC [b2215]

150. inositol transport via diffusion extracellular to periplasm
   myo Inositol [extra_organism] <-> myo Inositol [periplasm]
   Genes: phoE [b0241] or ompF [b0929] or ompN [b1377] or ompC [b2215]

151. isethionate transport via diffusion extracellular to periplasm
   Isethionic acid [extra_organism] <-> Isethionic acid [periplasm]
   Genes: phoE [b0241] or ompF [b0929] or ompN [b1377] or ompC [b2215]

152. potassium transport via diffusion extracellular to periplasm
   potassium [extra_organism] <-> potassium [periplasm]
   Genes: phoE [b0241] or ompF [b0929] or ompN [b1377] or ompC [b2215]

153. Lactose transport via diffusion extracellular to periplasm
   Lactose [extra_organism] <-> Lactose [periplasm]
   Genes: phoE [b0241] or ompF [b0929] or ompN [b1377] or ompC [b2215]

154. L leucine transport via diffusion extracellular to periplasm
   L Leucine [extra_organism] <-> L Leucine [periplasm]
   Genes: phoE [b0241] or ompF [b0929] or ompN [b1377] or ompC [b2215]

155. L lysine transport via diffusion extracellular to periplasm
   L Lysine [extra_organism] <-> L Lysine [periplasm]
   Genes: phoE [b0241] or ompF [b0929] or ompN [b1377] or ompC [b2215]

156. L Lyxose transport via diffusion extracellular to periplasm
   L Lyxose [extra_organism] <-> L Lyxose [periplasm]
   Genes: phoE [b0241] or ompF [b0929] or ompN [b1377] or ompC [b2215]

157. L lactate transport via diffusion extracellular to periplasm
   L Lactate [extra_organism] <-> L Lactate [periplasm]
   Genes: phoE [b0241] or ompF [b0929] or ompN [b1377] or ompC [b2215]

158. D Malate transport via diffusion extracellular to periplasm
   D Malate [extra_organism] <-> D Malate [periplasm]
   Genes: ompN [b1377] or ompF [b0929] or ompC [b2215] or phoE [b0241]

159. Malate transport via diffusion extracellular to periplasm
   L Malate [extra_organism] <-> L Malate [periplasm]
   Genes: phoE [b0241] or ompF [b0929] or ompN [b1377] or ompC [b2215]

160. Mannose 6 phosphate transport via diffusion extracellular to periplasm
   D Mannose 6 phosphate [extra_organism] <-> D Mannose 6 phosphate [periplasm]
   Genes: phoE [b0241] or ompF [b0929] or ompN [b1377] or ompC [b2215]

161. 2 O alpha mannosyl D glycerate transport via diffusion extracellular to periplasm
   2 alpha D Mannosyl D glycerate [extra_organism] <-> 2 alpha D Mannosyl D glycerate [periplasm]
   Genes: phoE [b0241] or ompF [b0929] or ompN [b1377] or ompC [b2215]

162. D mannose transport via diffusion extracellular to periplasm
   D Mannose [extra_organism] <-> D Mannose [periplasm]
   Genes: phoE [b0241] or ompF [b0929] or ompN [b1377] or ompC [b2215]

163. melibiose transport via diffusion extracellular to periplasm
   Melibiose [extra_organism] <-> Melibiose [periplasm]
   Genes: phoE [b0241] or ompF [b0929] or ompN [b1377] or ompC [b2215]

164. D methionine transport via diffusion extracellular to periplasm
   D Methionine [extra_organism] <-> D Methionine [periplasm]
   Genes: ompN [b1377] or ompC [b2215] or phoE [b0241] or ompF [b0929]

165. L methionine S oxide diffusion extracellular
   L Methionine Sulfoxide [extra_organism] <-> L Methionine Sulfoxide [periplasm]
   Genes: phoE [b0241] or ompF [b0929] or ompN [b1377] or ompC [b2215]

166. L methionine R oxide diffusion extracellular
   L methionine R sulfoxide [extra_organism] <-> L methionine R sulfoxide [periplasm]
   Genes: phoE [b0241] or ompF [b0929] or ompN [b1377] or ompC [b2215]

167. L methionine transport via diffusion extracellular to periplasm
   L Methionine [extra_organism] <-> L Methionine [periplasm]
   Genes: phoE [b0241] or ompF [b0929] or ompN [b1377] or ompC [b2215]

168. magnesium Mg2 transport via diffusion extracellular to periplasm
   magnesium [extra_organism] <-> magnesium [periplasm]
   Genes: phoE [b0241] or ompF [b0929] or ompN [b1377] or ompC [b2215]

169. S methyl L methionine transport via diffusion extracellular to periplasm
   S Methyl L methionine [extra_organism] <-> S Methyl L methionine [periplasm]
   Genes: phoE [b0241] or ompF [b0929] or ompN [b1377] or ompC [b2215]

170. mannitol transport via diffusion extracellular to periplasm
   D Mannitol [extra_organism] <-> D Mannitol [periplasm]
   Genes: phoE [b0241] or ompF [b0929] or ompN [b1377] or ompC [b2215]

171. Manganese Mn2 transport via diffusion extracellular to periplasm
   Mn2 [extra_organism] <-> Mn2 [periplasm]
   Genes: phoE [b0241] or ompF [b0929] or ompN [b1377] or ompC [b2215]

172. molybdate transport via diffusion extracellular to periplasm
   Molybdate [extra_organism] <-> Molybdate [periplasm]
   Genes: phoE [b0241] or ompF [b0929] or ompN [b1377] or ompC [b2215]

173. methanesulfonate transport via diffusion extracellular to periplasm
   methanesulfonate [extra_organism] <-> methanesulfonate [periplasm]
   Genes: phoE [b0241] or ompF [b0929] or ompN [b1377] or ompC [b2215]

174. nitrious oxide transport via diffusion extracellular to periplasm
   Nitrous oxide [extra_organism] <-> Nitrous oxide [periplasm]
   Genes: phoE [b0241] or ompF [b0929] or ompN [b1377] or ompC [b2215]

175. Nicotinic acid transport via diffusion extracellular to periplasm
   Nicotinate [extra_organism] <-> Nicotinate [periplasm]
   Genes: phoE [b0241] or ompF [b0929] or ompN [b1377] or ompC [b2215]

176. sodium transport via diffusion extracellular to periplasm
   Sodium [extra_organism] <-> Sodium [periplasm]
   Genes: phoE [b0241] or ompF [b0929] or ompN [b1377] or ompC [b2215]

177. ammonia transport via diffusion extracellular to periplasm
   Ammonium [extra_organism] <-> Ammonium [periplasm]
   Genes: phoE [b0241] or ompF [b0929] or ompN [b1377] or ompC [b2215]

178. nickel transport via diffusion extracellular to periplasm
   nickel [extra_organism] <-> nickel [periplasm]
   Genes: phoE [b0241] or ompF [b0929] or ompN [b1377] or ompC [b2215]

179. NMN transport via diffusion extracellular to periplasm
   NMN [extra_organism] <-> NMN [periplasm]
   Genes: phoE [b0241] or ompF [b0929] or ompN [b1377] or ompC [b2215]

180. nitrite transport via diffusion extracellular to periplasm
   Nitrite [extra_organism] <-> Nitrite [periplasm]
   Genes: phoE [b0241] or ompF [b0929] or ompN [b1377] or ompC [b2215]

181. nitrate transport via diffusion extracellular to periplasm
   Nitrate [extra_organism] <-> Nitrate [periplasm]
   Genes: phoE [b0241] or ompF [b0929] or ompC [b2215] or ompN [b1377]

182. nitric oxide transport via diffusion extracellular to periplasm
   Nitric oxide [extra_organism] <-> Nitric oxide [periplasm]
   Genes: phoE [b0241] or ompF [b0929] or ompN [b1377] or ompC [b2215]

183. superoxide anion transport via diffusion extracellular to periplasm
   Superoxide anion [extra_organism] <-> Superoxide anion [periplasm]
   Genes: phoE [b0241] or ompF [b0929] or ompN [b1377] or ompC [b2215]

184. oxygen transport via diffusion extracellular to periplasm
   O2 [extra_organism] <-> O2 [periplasm]
   Genes: phoE [b0241] or ompF [b0929] or ompN [b1377] or ompC [b2215]

185. Octanoate transport via diffusion extracellular to periplasm
   octanoate n C80 [extra_organism] <-> octanoate n C80 [periplasm]
   Genes: phoE [b0241] or ompF [b0929] or ompN [b1377] or ompC [b2215]

186. ornithine transport via diffusion extracellular to periplasm
   Ornithine [extra_organism] <-> Ornithine [periplasm]
   Genes: phoE [b0241] or ompF [b0929] or ompN [b1377] or ompC [b2215]

187. Orotate transport via diffusion extracellular to periplasm
   Orotate [extra_organism] <-> Orotate [periplasm]
   Genes: ompN [b1377] or ompF [b0929] or phoE [b0241] or ompC [b2215]

188. phenethylacetaldehyde transport via diffusion extracellular to periplasm
   Phenylacetaldehyde [extra_organism] <-> Phenylacetaldehyde [periplasm]
   Genes: phoE [b0241] or ompF [b0929] or ompN [b1377] or ompC [b2215]

189. phenethylamine transport via diffusion extracellular to periplasm
   Phenethylamine [extra_organism] <-> Phenethylamine [periplasm]
   Genes: phoE [b0241] or ompF [b0929] or ompN [b1377] or ompC [b2215]

190. L phenylalanine transport via diffusion extracellular to periplasm
   L Phenylalanine [extra_organism] <-> L Phenylalanine [periplasm]
   Genes: phoE [b0241] or ompF [b0929] or ompN [b1377] or ompC [b2215]

191. phosphate transport via diffusion extracellular to periplasm
   Phosphate [extra_organism] <-> Phosphate [periplasm]
   Genes: phoE [b0241] or ompF [b0929] or ompN [b1377] or ompC [b2215]

192. Pantothenate transport via diffusion extracellular to periplasm
   R Pantothenate [extra_organism] <-> R Pantothenate [periplasm]
   Genes: phoE [b0241] or ompF [b0929] or ompN [b1377] or ompC [b2215]

193. propanal transport via diffusion extracellular to periplasm
   Propanal [extra_organism] <-> Propanal [periplasm]
   Genes: phoE [b0241] or ompF [b0929] or ompN [b1377] or ompC [b2215]

194. propionate transport via diffusion
   Propionate n C30 [extra_organism] <-> Propionate n C30 [periplasm]
   Genes: ompN [b1377] or ompF [b0929] or ompC [b2215] or phoE [b0241]

195. 3 phenylpropionate transport via diffusion extracellular to periplasm
   Phenylpropanoate [extra_organism] <-> Phenylpropanoate [periplasm]
   Genes: phoE [b0241] or ompF [b0929] or ompN [b1377] or ompC [b2215]

196. Phosphonate transport via diffusion extracellular to periplasm
   Phosphonate [extra_organism] <-> Phosphonate [periplasm]
   Genes: phoE [b0241] or ompF [b0929] or ompN [b1377] or ompC [b2215]

197. L Prolinylglycine transport via diffusion extracellular to periplasm
   L Prolinylglycine [extra_organism] <-> L Prolinylglycine [periplasm]
   Genes: phoE [b0241] or ompF [b0929] or ompN [b1377] or ompC [b2215]

198. L proline transport via diffusion extracellular to periplasm
   L Proline [extra_organism] <-> L Proline [periplasm]
   Genes: phoE [b0241] or ompF [b0929] or ompN [b1377] or ompC [b2215]

199. psicoselysine transporter via diffusion extracellular
   psicoselysine [extra_organism] <-> psicoselysine [periplasm]
   Genes: ompC [b2215] or ompN [b1377] or phoE [b0241] or ompF [b0929]

200. phospho L serine transport via diffusion extracellular to periplasm
   O Phospho L serine [extra_organism] <-> O Phospho L serine [periplasm]
   Genes: phoE [b0241] or ompF [b0929] or ompN [b1377] or ompC [b2215]

201. putrescine transport via diffusion extracellular to periplasm
   Putrescine [extra_organism] <-> Putrescine [periplasm]
   Genes: phoE [b0241] or ompF [b0929] or ompN [b1377] or ompC [b2215]

202. pyruvate transport via diffusion extracellular to periplasm
   Pyruvate [extra_organism] <-> Pyruvate [periplasm]
   Genes: phoE [b0241] or ompF [b0929] or ompN [b1377] or ompC [b2215]

203. Ribose 5 phosphate transport via diffusion extracellular to periplasm
   alpha D Ribose 5 phosphate [extra_organism] <-> alpha D Ribose 5 phosphate [periplasm]
   Genes: phoE [b0241] or ompF [b0929] or ompN [b1377] or ompC [b2215]

204. ribose transport via diffusion extracellular to periplasm
   D Ribose [extra_organism] <-> D Ribose [periplasm]
   Genes: phoE [b0241] or ompF [b0929] or ompN [b1377] or ompC [b2215]

205. L rhamnose transport via diffusion extracellular to periplasm
   L Rhamnose [extra_organism] <-> L Rhamnose [periplasm]
   Genes: phoE [b0241] or ompF [b0929] or ompN [b1377] or ompC [b2215]

206. D sorbitol transport via diffusion extracellular to periplasm
   D Sorbitol [extra_organism] <-> D Sorbitol [periplasm]
   Genes: phoE [b0241] or ompF [b0929] or ompN [b1377] or ompC [b2215]

207. L serine transport via diffusion extracellular to periplasm
   L Serine [extra_organism] <-> L Serine [periplasm]
   Genes: phoE [b0241] or ompF [b0929] or ompN [b1377] or ompC [b2215]

208. shikimate transport via diffusion extracellular to periplasm
   Shikimate [extra_organism] <-> Shikimate [periplasm]
   Genes: phoE [b0241] or ompF [b0929] or ompN [b1377] or ompC [b2215]

209. SO2 transport via diffusion extracellular to periplasm
   sulfur dioxide [extra_organism] <-> sulfur dioxide [periplasm]
   Genes: phoE [b0241] or ompF [b0929] or ompN [b1377] or ompC [b2215]

210. sulfite transport via diffusion extracellular to periplasm
   Sulfite [extra_organism] <-> Sulfite [periplasm]
   Genes: ompN [b1377] or ompC [b2215] or phoE [b0241] or ompF [b0929]

211. sulfate transport via diffusion extracellular to periplasm
   Sulfate [extra_organism] <-> Sulfate [periplasm]
   Genes: phoE [b0241] or ompF [b0929] or ompN [b1377] or ompC [b2215]

212. spermidine transport via diffusion extracellular to periplasm
   Spermidine [extra_organism] <-> Spermidine [periplasm]
   Genes: phoE [b0241] or ompF [b0929] or ompN [b1377] or ompC [b2215]

213. succinate transport via diffusion extracellular to periplasm
   Succinate [extra_organism] <-> Succinate [periplasm]
   Genes: phoE [b0241] or ompF [b0929] or ompN [b1377] or ompC [b2215]

214. sucrose transport transport via diffusion extracellular to periplasm
   Sucrose [extra_organism] <-> Sucrose [periplasm]
   Genes: phoE [b0241] or ompF [b0929] or ompN [b1377] or ompC [b2215]

215. sulfoaceate transport via diffusion extracellular to periplasm
   sulfoacetate [extra_organism] <-> sulfoacetate [periplasm]
   Genes: phoE [b0241] or ompF [b0929] or ompN [b1377] or ompC [b2215]

216. Tartrate transport via diffusion extracellular to periplasm
   L tartrate [extra_organism] <-> L tartrate [periplasm]
   Genes: phoE [b0241] or ompF [b0929] or ompN [b1377] or ompC [b2215]

217. taurine transport via diffusion extracellular to periplasm
   Taurine [extra_organism] <-> Taurine [periplasm]
   Genes: phoE [b0241] or ompF [b0929] or ompN [b1377] or ompC [b2215]

218. Thiocyanate transport via diffusion extracellular to periplasm
   Thiocyanate [extra_organism] <-> Thiocyanate [periplasm]
   Genes: phoE [b0241] or ompF [b0929] or ompN [b1377] or ompC [b2215]

219. thymidine transport via diffusion extracellular to periplasm
   Thymidine [extra_organism] <-> Thymidine [periplasm]
   Genes: phoE [b0241] or ompF [b0929] or ompN [b1377] or ompC [b2215]

220. Thiamine transport via diffusion extracellular to periplasm
   Thiamin [extra_organism] <-> Thiamin [periplasm]
   Genes: phoE [b0241] or ompF [b0929] or ompN [b1377] or ompC [b2215]

221. phospho L threonine transport via diffusion extracellular to periplasm
   L Threonine O 3 phosphate [extra_organism] <-> L Threonine O 3 phosphate [periplasm]
   Genes: phoE [b0241] or ompF [b0929] or ompN [b1377] or ompC [b2215]

222. L threonine transport via diffusion extracellular to periplasm
   L Threonine [extra_organism] <-> L Threonine [periplasm]
   Genes: phoE [b0241] or ompF [b0929] or ompN [b1377] or ompC [b2215]

223. thymine transport via diffusion extracellular to periplasm
   Thymine [extra_organism] <-> Thymine [periplasm]
   Genes: ompN [b1377] or ompC [b2215] or phoE [b0241] or ompF [b0929]

224. Trimethylamine N oxide transport via diffusion extracellular to periplasm
   Trimethylamine N oxide [extra_organism] <-> Trimethylamine N oxide [periplasm]
   Genes: phoE [b0241] or ompF [b0929] or ompN [b1377] or ompC [b2215]

225. Trimethylamine transport via diffusion extracellular to periplasm
   trimethylamine [extra_organism] <-> trimethylamine [periplasm]
   Genes: phoE [b0241] or ompF [b0929] or ompN [b1377] or ompC [b2215]

226. trehalose transport via diffusion extracellular to periplasm
   Trehalose [extra_organism] <-> Trehalose [periplasm]
   Genes: phoE [b0241] or ompF [b0929] or ompN [b1377] or ompC [b2215]

227. L tryptophan transport via diffusion extracellular to periplasm
   L Tryptophan [extra_organism] <-> L Tryptophan [periplasm]
   Genes: phoE [b0241] or ompF [b0929] or ompN [b1377] or ompC [b2215]

228. thiosulfate transport via diffusion extracellular to periplasm
   Thiosulfate [extra_organism] <-> Thiosulfate [periplasm]
   Genes: phoE [b0241] or ompF [b0929] or ompN [b1377] or ompC [b2215]

229. tungstate transport via diffusion extracellular to periplasm
   tungstate [extra_organism] <-> tungstate [periplasm]
   Genes: ompC [b2215] or ompN [b1377] or phoE [b0241] or ompF [b0929]

230. tyramine transport via diffusion extracellular to periplasm
   Tyramine [extra_organism] <-> Tyramine [periplasm]
   Genes: phoE [b0241] or ompF [b0929] or ompN [b1377] or ompC [b2215]

231. phopho L tyrosine transport via diffusion extracellular to periplasm
   Phosphotyrosine [extra_organism] <-> Phosphotyrosine [periplasm]
   Genes: phoE [b0241] or ompF [b0929] or ompN [b1377] or ompC [b2215]

232. L tyrosine transport via diffusion extracellular to periplasm
   L Tyrosine [extra_organism] <-> L Tyrosine [periplasm]
   Genes: phoE [b0241] or ompF [b0929] or ompN [b1377] or ompC [b2215]

233. UDP N acetyl D glucosamine transport via diffusion extracellular to periplasm
   UDP N acetyl D glucosamine [extra_organism] <-> UDP N acetyl D glucosamine [periplasm]
   Genes: phoE [b0241] or ompF [b0929] or ompN [b1377] or ompC [b2215]

234. UDP N acetyl D galactosamine transport via diffusion extracellular to periplasm
   UDP N acetyl D galactosamine [extra_organism] <-> UDP N acetyl D galactosamine [periplasm]
   Genes: phoE [b0241] or ompF [b0929] or ompN [b1377] or ompC [b2215]

235. UDPgalactose transport via diffusion extracellular to periplasm
   UDPgalactose [extra_organism] <-> UDPgalactose [periplasm]
   Genes: phoE [b0241] or ompF [b0929] or ompN [b1377] or ompC [b2215]

236. UDP D glucuronate transport via diffusion extracellular to periplasm
   UDP D glucuronate [extra_organism] <-> UDP D glucuronate [periplasm]
   Genes: phoE [b0241] or ompF [b0929] or ompN [b1377] or ompC [b2215]

237. UDPglucose transport via diffusion extracellular to periplasm
   UDPglucose [extra_organism] <-> UDPglucose [periplasm]
   Genes: phoE [b0241] or ompF [b0929] or ompN [b1377] or ompC [b2215]

238. UMP transport via diffusion extracellular to periplasm
   UMP [extra_organism] <-> UMP [periplasm]
   Genes: ompF [b0929] or ompN [b1377] or ompC [b2215] or phoE [b0241]

239. uracil transport via diffusion extracellular to periplasm
   Uracil [extra_organism] <-> Uracil [periplasm]
   Genes: phoE [b0241] or ompF [b0929] or ompN [b1377] or ompC [b2215]

240. Urea transport via diffusion extracellular to periplasm
   Urea [extra_organism] <-> Urea [periplasm]
   Genes: phoE [b0241] or ompF [b0929] or ompN [b1377] or ompC [b2215]

241. L valine transport via diffusion extracellular to periplasm
   L Valine [extra_organism] <-> L Valine [periplasm]
   Genes: phoE [b0241] or ompF [b0929] or ompN [b1377] or ompC [b2215]

242. xanthine transport via diffusion extracellular to periplasm
   Xanthine [extra_organism] <-> Xanthine [periplasm]
   Genes: phoE [b0241] or ompF [b0929] or ompN [b1377] or ompC [b2215]

243. XMP transport via diffusion extracellular to periplasm
   Xanthosine 5 phosphate [extra_organism] <-> Xanthosine 5 phosphate [periplasm]
   Genes: phoE [b0241] or ompF [b0929] or ompN [b1377] or ompC [b2215]

244. xanthosine transport via diffusion extracellular to periplasm
   Xanthosine [extra_organism] <-> Xanthosine [periplasm]
   Genes: phoE [b0241] or ompF [b0929] or ompN [b1377] or ompC [b2215]

245. L xylulose transport via diffusion extracellular to periplasm
   L Xylulose [extra_organism] <-> L Xylulose [periplasm]
   Genes: phoE [b0241] or ompF [b0929] or ompN [b1377] or ompC [b2215]

246. D xylose transport via diffusion extracellular to periplasm
   D Xylose [extra_organism] <-> D Xylose [periplasm]
   Genes: phoE [b0241] or ompF [b0929] or ompN [b1377] or ompC [b2215]

247. zinc Zn2 transport via diffusion extracellular to periplasm
   Zinc [extra_organism] <-> Zinc [periplasm]
   Genes: phoE [b0241] or ompF [b0929] or ompN [b1377] or ompC [b2215]